Reactions with no subsystem in an organism or community that the file does not name
Subsystem of SRR9220682.asm1 (Gibbons-Lab/2021_microbiome_course_data), a genome-scale metabolic model of an organism or community that the file does not name. It holds 38 reactions and 30 genes.

reaction | equation | compartment | EC | gene rule | PMID
Aryl alcohol dehydrogenase | NADH + Phenylacetaldehyde ⇌ NAD+ + Phenylethyl alcohol | cytosol | - | k141_105_72 | -
Phosphoadenylyl selenate reductase  thioredoxin | 3'-Phosphoadenylylselenate + Reduced thioredoxin → 2 H+ + Adenosine 3',5'-bisphosphate + Selenite + Oxidized thioredoxin | cytosol | - | k141_113_158 or k141_23_46 | -
Phosphomethylpyrimidine synthase | 5-amino-1-(5-phospho-D-ribosyl)imidazole + S-Adenosyl-L-methionine → 4-Amino-2-methyl-5-phosphomethylpyrimidine + Carbon monoxide + 5'-Deoxyadenosine + Formate + H+ + L-Methionine | cytosol | - | k141_31_67 | -
4-amino-5-hydroxymethyl-2-methylpyrimidine 5-phosphotransferase (ATP) | 4-Amino-2-methyl-5-phosphomethylpyrimidine + ATP → 2-Methyl-4-amino-5-hydroxymethylpyrimidine diphosphate + ADP + H+ | cytosol | - | - | -
Biomass reaction | 0.000223 10-Formyltetrahydrofolate + 0.513689 L-Alanine + 0.000223 S-Adenosyl-L-methionine + 0.295792 L-Arginine + 0.241055 L-Asparagine + 0.241055 L-Aspartate + 54.1248 ATP + 0.005205 Calcium + 0.005205 Chloride + 0.000576 CoA + 0.0001 Co2+ + 0.133508 CTP + 0.000709 Copper + 0.09158 L-Cysteine + 0.026166 DATP + 0.027017 DCTP + 0.027017 DGTP + 0.026166 DTTP + 0.000223 FAD + 0.006715 Fe2+ + 0.007808 Iron (Fe3+) + 0.26316 L-Glutamine + 0.26316 L-Glutamate + 0.612638 Glycine + 0.215096 GTP + 48.6015 H2O + 0.094738 L-Histidine + 0.290529 L-Isoleucine + 0.195193 Potassium + 0.450531 L-Leucine + 0.343161 L-Lysine + 0.153686 L-Methionine + 0.008675 Magnesium + 0.000223 5,10-Methylenetetrahydrofolate + 0.000691 Manganese + 0.0001 Menaquinol 8 + 0.001831 NAD+ + 0.000447 NADP+ + 0.185265 L-Phenylalanine + 0.221055 L-Proline + 0.000223 Pyridoxal 5'-phosphate + 0.000223 Riboflavin C17H20N4O6 + 0.215792 L-Serine + 0.004338 Sulfate + 0.000223 5,6,7,8-Tetrahydrofolate + 0.000223 Thiamine diphosphate + 0.253687 L-Threonine + 0.056843 L-Tryptophan + 0.137896 L-Tyrosine + 0.1 Undecaprenyl-diphospho-N-acetylmuramoyl-(N-acetylglucosamine)-L-ala-D-glu-meso-2,6-diaminopimeloyl-D-ala-D-ala + 0.144104 UTP + 0.423162 L-Valine + 0.000341 Zinc → 53.95 ADP + 53.95 H+ + 53.9457 Phosphate + 0.773903 Diphosphate | cytosol | - | - | -
Anthranilate synthase (NH3) | Chorismate + Ammonia → Anthranilate + H2O + Pyruvate | cytosol | - | k141_47_154 and k141_47_155 | -
Pyruvate acetaldehydetransferase (decarboxylating) | 2 H+ + Pyruvate + Thiamine diphosphate → 2-(alpha-Hydroxyethyl)thiamine diphosphate + CO2 | cytosol | - | k141_104_6 and k141_46_21 | -
2-aceto-2-hydroxybutanoate synthase | 2-(alpha-Hydroxyethyl)thiamine diphosphate + 2-Oxobutanoate → (S)-2-Aceto-2-hydroxybutanoate + H+ + Thiamine diphosphate | cytosol | - | k141_104_6 and k141_46_21 | -
PDC | 2-(alpha-Hydroxyethyl)thiamine diphosphate ⇌ Acetaldehyde + Thiamine diphosphate | cytosol | - | - | -
Acetolactate synthase | 2-(alpha-Hydroxyethyl)thiamine diphosphate + Pyruvate → (S)-2-Acetolactate + H+ + Thiamine diphosphate | cytosol | - | k141_104_6 and k141_46_21 | -
L-aspartate oxidase (deaminating; oxaloacetate) | L-Aspartate + H2O + O2 → Hydrogen peroxide + H+ + Ammonia + Oxaloacetate | cytosol | - | k141_112_62 | -
Carbamate kinase | ATP + CO2 + Ammonia → ADP + Carbamoyl phosphate + H+ | cytosol | - | k141_12_54 | -
CTP synthase (NH3) | ATP + Ammonia + UTP → ADP + CTP + H+ + Phosphate | cytosol | - | k141_112_72 | -
Cysteine lyase (nadph) | L-Cysteine + H+ + NADPH → L-Alanine + Hydrogen sulfide + NADP+ | cytosol | - | k141_42_106 | -
Diaminohydroxyphosphoribosylaminopyrimidine deaminase | 2 5 Diamino 6 hydroxy 4 5 phosphoribosylamino pyrimidine + H2O → 5-Amino-6-(5'-phosphoribosylamino)uracil + Ammonia | cytosol | - | k141_42_208 | -
FGFT | N2-Formyl-N1-(5-phospho-D-ribosyl)glycinamide + 2 H+ + 5,6,7,8-Tetrahydrofolate → N1-(5-Phospho-D-ribosyl)glycinamide + H2O + 5,10-Methenyltetrahydrofolate | cytosol | - | k141_112_195 | -
Fumarate reductase NADH | Fumarate + H+ + NADH → NAD+ + Succinate | cytosol | - | k141_42_184 | -
Glutamine synthetase | ATP + L-Glutamate + Ammonia → ADP + L-Glutamine + Phosphate | cytosol | - | k141_112_69 or k141_112_75 | -
Glutamyl tRNA synthetase | ATP + L-Glutamate + TRNA (Glu) → AMP + L-Glutamyl-tRNA(Glu) + Diphosphate | cytosol | - | k141_105_23 | -
Glycine oxidase | Glycine + H2O + O2 → Glyoxylate + Hydrogen peroxide + H+ + Ammonia | cytosol | - | k141_16_3 | -
Histidinol dehydrogenase | L-Histidinol + NAD+ → 2 H+ + L-Histidinal + NADH | cytosol | - | k141_5_41 | -
Histidinal dehydrogenase | H2O + L-Histidinal + NAD+ → H+ + L-Histidine + NADH | cytosol | - | k141_5_41 | -
Hydroxymethylbilane synthase | H2O + 4 Porphobilinogen → 4 H+ + Hydroxymethylbilane + 4 Ammonia | cytosol | - | k141_60_47 | -
2C-methyl-D-erythritol 2,4 cyclodiphosphate dehydratase (FRDX) | 2-C-methyl-D-erythritol 2,4-cyclodiphosphate + 2 Reduced ferredoxin + H+ → 2 Oxidized ferredoxin + 1-hydroxy-2-methyl-2-(E)-butenyl 4-diphosphate + H2O | cytosol | - | k141_23_26 | -
NADH peroxidase | Hydrogen peroxide + H+ + NADH → 2 H2O + NAD+ | cytosol | 1.11.1.1 | k141_96_8 or k141_99_19 | -
NADH oxidase | H+ + NADH + O2 → Hydrogen peroxide + NAD+ | cytosol | 1.6.3.1, 1.6.3.3 | k141_113_156 or (k141_99_18 and k141_99_19) | -
L-threonine deaminase | L-Threonine → 2-Oxobutanoate + H+ + Ammonia | cytosol | - | k141_106_15 | -
Tryptophan synthase | C'-(3-Indolyl)-glycerol 3-phosphate → Glyceraldehyde 3-phosphate + Indole | cytosol | - | k141_47_159 and k141_47_160 | -
Tryptophan synthase | Indole + L-Serine ⇌ H2O + L-Tryptophan | cytosol | - | k141_47_159 and k141_47_160 | -
Aromatic amino acid aminotransferase phenylalanine | Indolepyruvate + L-Phenylalanine ⇌ Phenylpyruvate + L-Tryptophan | cytosol | - | k141_106_31 | -
Aromatic amino acid aminotransferase phenylalanine | 4-Methyl-2-oxopentanoate + L-Phenylalanine ⇌ L-Leucine + Phenylpyruvate | cytosol | - | k141_106_31 | -
Aromatic amino acid aminotransferase tryptophan | 4-Methyl-2-oxopentanoate + L-Tryptophan ⇌ Indolepyruvate + L-Leucine | cytosol | - | k141_106_31 | -
Aromatic amino acid aminotransferase tryptophan | (S)-3-Methyl-2-oxopentanoate + L-Tryptophan ⇌ L-Isoleucine + Indolepyruvate | cytosol | - | k141_106_31 | -
Aromatic amino acid aminotransferase phenylalanine | (S)-3-Methyl-2-oxopentanoate + L-Phenylalanine ⇌ L-Isoleucine + Phenylpyruvate | cytosol | - | k141_106_31 | -
Aromatic amino acid aminotransferase tyrosine | (S)-3-Methyl-2-oxopentanoate + L-Tyrosine ⇌ 3-(4-Hydroxyphenyl)pyruvate + L-Isoleucine | cytosol | - | k141_106_31 | -
Aromatic amino acid aminotransferase tyrosine | 4-Methyl-2-oxopentanoate + L-Tyrosine ⇌ 3-(4-Hydroxyphenyl)pyruvate + L-Leucine | cytosol | - | k141_106_31 | -
Aromatic amino acid aminotransferase tyrosine | Phenylpyruvate + L-Tyrosine ⇌ 3-(4-Hydroxyphenyl)pyruvate + L-Phenylalanine | cytosol | - | k141_106_31 | -
Aromatic amino acid aminotransferase tyrosine | Indolepyruvate + L-Tyrosine ⇌ 3-(4-Hydroxyphenyl)pyruvate + L-Tryptophan | cytosol | - | k141_106_31 | -

Genes: k141_105_72, k141_104_6, k141_46_21, k141_113_158, k141_23_46, k141_31_67, k141_47_154, k141_47_155, k141_112_62, k141_12_54, k141_112_72, k141_42_106, k141_42_208, k141_112_195, k141_42_184, k141_112_69, k141_112_75, k141_105_23, k141_16_3, k141_5_41, k141_60_47, k141_23_26, k141_96_8, k141_99_19, k141_113_156, k141_99_18, k141_106_15, k141_47_159, k141_47_160, k141_106_31